One subsystem of AGORA2 Bifidobacterium breve JCM 7019, a genome-scale metabolic model of Bifidobacterium breve JCM 7019, version 2.01: 10 reactions and 4 genes.

1. Cytosine Deaminase, EC 3.5.4.1
   cytosine + H2O + H+ → Ammonium + uracil  (cytosol)
   Genes: B7019_RS07350
   Rhea 20608; KEGG R00974; MetaNetX MNXR96927

2. DUTP Diphosphatase, EC 3.6.1.-, 3.6.1.23, 3.6.1.9
   dUTP + H2O → dUMP + H+ + Diphosphate  (cytosol)
   Genes: B7019_RS06315
   Rhea 10251; KEGG R02100; MetaNetX MNXR97822

3. 5-Nucleotidase (dUMP), EC 3.1.3.5, 3.1.3.89
   dUMP + H2O → Deoxyuridine + phosphate  (cytosol)
   Genes: B7019_RS07325
   Rhea 29358; KEGG R02102; MetaNetX MNXR102028

4. 5-Methylcytosine aminohydrolase, EC 3.5.4.1
   5-Methylcytosine + H2O + H+ → Ammonium + Thymine  (cytosol)
   Genes: B7019_RS07350
   MetaNetX MNXR83288

5. 5-Nucleotidase (UMP), EC 3.1.3.5
   H2O + UMP → phosphate + Uridine  (cytosol)
   Genes: B7019_RS07325
   Rhea 29362; KEGG R00963; MetaNetX MNXR102032

6. 5-Nucleotidase (dCMP), EC 3.1.3.5, 3.1.3.89
   dCMP + H2O → Deoxycytidine + phosphate  (cytosol)
   Genes: B7019_RS07325
   Rhea 29366; KEGG R01664; MetaNetX MNXR102033

7. Deoxycytidine Deaminase, EC 3.5.4.5
   Deoxycytidine + H2O + H+ → Deoxyuridine + Ammonium  (cytosol)
   Genes: B7019_RS04430
   Rhea 13436; KEGG R02485; MetaNetX MNXR97207

8. 5-Nucleotidase (CMP), EC 3.1.3.5, 3.1.3.91
   CMP + H2O → Cytidine + phosphate  (cytosol)
   Genes: B7019_RS07325
   Rhea 29370; KEGG R00511; MetaNetX MNXR102034

9. Cytidine Deaminase, EC 3.5.4.5
   Cytidine + H2O + H+ → Ammonium + Uridine  (cytosol)
   Genes: B7019_RS04430
   Rhea 16072; KEGG R01878; MetaNetX MNXR97039

10. 5-Nucleotidase (dTMP), EC 3.1.3.35, 3.1.3.5, 3.1.3.89
   dTMP + H2O → phosphate + Thymidine  (cytosol)
   Genes: B7019_RS07325
   Rhea 11083; KEGG R01569; MetaNetX MNXR102035

Subsystem: Pyrimidine catabolism